Histidine metabolism in Levilactobacillus zymae DSM 19395
Subsystem of Lactobacillus zymae DSM 19395 (Tjmoutinho/Lactobacillus), a genome-scale metabolic model of Levilactobacillus zymae DSM 19395. It holds 4 reactions and 4 genes.
The model file names no subsystems; reactions are grouped by the subsystem or pathway that their identifiers have in BiGG, VMH, KEGG or MetaCyc, so a group may be only a fragment of its pathway.

reaction | equation | compartment | EC | gene rule | PMID
rxn02353_c: beta-Alanyl-N(pai)-methyl-L-histidine hydrolase | H2O + Anserine <-> beta-Alanine + 1-Methylhistidine | cytosol | 3.4.13.20, 3.4.13.5 | 1423817_._3_._peg_._2098 | -
rxn00376_c: N-Formyl-L-aspartate amidohydrolase | H2O + N-Formyl-L-aspartate <-> L-Aspartate + Formate | cytosol | 3.5.1.15, 3.5.1.8 | 1423817_._3_._peg_._1478 | -
rxn01639_c: N-Formimino-L-glutamate formiminohydrolase | L-Glutamate + Formamide -> H2O + N-Formimino-L-glutamate | cytosol | 3.5.3.8 | 1423817_._3_._peg_._2134 | -
rxn01641_c: 5-Formiminotetrahydrofolate:L-glutamate N-formiminotransferase | L-Glutamate + 5-Formiminotetrahydrofolate <-> Tetrahydrofolate + N-Formimino-L-glutamate | cytosol | 2.1.2.5 | 1423817_._3_._peg_._300 | -